Achromobacter xylosoxidans GCA_003293615.1 (cristalzucsd/Achromobacter_xylosoxidans): Alternate Carbon Metabolism
Organism: Achromobacter xylosoxidans
169 reactions and 152 genes.
The model file names no subsystems; reactions are grouped by the subsystem or pathway that their identifiers have in BiGG, VMH, KEGG or MetaCyc, so a group may be only a fragment of its pathway.

- Alpha-D-Ribose 1-phosphate <-> Alpha-D-Ribose 5-phosphate in the cytoplasm. Phosphopentomutase (EC 5.4.2.7, 5.4.2.2), encoded by G_AXA78942__46__1 [AXA78942.1] or G_AXA79815__46__1 [AXA79815.1]. MetaNetX MNXR103115.
- Alpha-D-Ribose 5-phosphate + H2O -> D-Ribose + Phosphate in the cytoplasm. Ribose 5-phosphate phosphatase, encoded by G_AXA78155__46__1 [AXA78155.1]. MetaNetX MNXR103410.
- D-Ribose + ATP -> Alpha-D-Ribose 5-phosphate + H+ + ADP in the cytoplasm. Ribokinase (EC 2.7.1.15), encoded by G_AXA75839__46__1 [AXA75839.1]. MetaNetX MNXR103431.
- D-Ribulose 5-phosphate <-> D-Arabinose 5-phosphate in the cytoplasm. Arabinose-5-phosphate isomerase (EC 5.3.1.13), encoded by G_AXA76911__46__1 [AXA76911.1]. Rhea 23105, 23107; KEGG R01530; MetaNetX MNXR95132.
- NADP+ + H2O + Acetaldehyde -> Acetate + 2 H+ + NADPH in the cytoplasm. Aldehyde dehydrogenase (acetaldehyde, NADP) (EC 1.2.1.4, 1.2.1.-, 1.2.1.5), encoded by G_AXA75382__46__1 [AXA75382.1] or G_AXA79744__46__1 [AXA79744.1] or G_AXA77753__46__1 [AXA77753.1] or G_AXA74938__46__1 [AXA74938.1]. Rhea 25298, 25300; KEGG R00711; MetaNetX MNXR95750.
- L-Rhamnose <-> L-Rhamnulose in the cytoplasm. L-rhamnose isomerase (EC 5.3.1.14), no gene assigned. Rhea 23161, 23163; KEGG R02437; MetaNetX MNXR104038.
- ATP + L-Rhamnulose -> H+ + ADP + L-Rhamnulose 1-phosphate in the cytoplasm. Rhamnulokinase (EC 2.7.1.5), no gene assigned. Rhea 20119, 20117; KEGG R03014; MetaNetX MNXR104039.
- L-Rhamnulose 1-phosphate <-> Dihydroxyacetone phosphate + L-Lactaldehyde in the cytoplasm. Rhamnulose-1-phosphate aldolase (EC 4.1.2.19), encoded by G_AXA78777__46__1 [AXA78777.1]. Rhea 19689, 19691; KEGG R02263; MetaNetX MNXR104043.
- D-Tagatose 1,6-biphosphate <-> Dihydroxyacetone phosphate + Glyceraldehyde 3-phosphate in the cytoplasm. Tagatose-bisphosphate aldolase (EC 4.1.2.40), encoded by G_AXA79386__46__1 [AXA79386.1]. Rhea 22949, 22950; KEGG R01069; MetaNetX MNXR104798.
- Glycerol 3-phosphate + NADP+ <-> Dihydroxyacetone phosphate + H+ + NADPH in the cytoplasm. Glycerol-3-phosphate dehydrogenase (NADP) (EC 1.1.1.94), encoded by G_AXA76956__46__1 [AXA76956.1]. Rhea 11096, 11099; KEGG R00844; MetaNetX MNXR99877.
- Dihydroxyacetone phosphate + H2O -> Phosphate + Dihydroxyacetone in the cytoplasm. Alkaline phosphatase (EC 3.1.3.2, 3.1.3.1), encoded by G_AXA78992__46__1 [AXA78992.1]. Rhea 51731, 51728; KEGG R01010; MetaNetX MNXR95764.
- Phosphoenolpyruvate + Dihydroxyacetone -> Dihydroxyacetone phosphate + Pyruvate in the cytoplasm. Dihydroxyacetone phosphotransferase (EC 2.7.1.121), encoded by G_AXA80243__46__1 [AXA80243.1]. Rhea 18383, 18382; KEGG R01012; MetaNetX MNXR97364.
- L-Fuculose 1-phosphate <-> Dihydroxyacetone phosphate + L-Lactaldehyde in the cytoplasm. L-fuculose 1-phosphate aldolase (EC 4.1.2.17), encoded by G_AXA76986__46__1 [AXA76986.1]. Rhea 12934, 12936; KEGG R02262; MetaNetX MNXR99470.
- H+ + L-Lactaldehyde + NADH <-> NAD+ + (S)-Propane-1,2-diol in the cytoplasm. Lacaldehyde reductase (S-propane-1,2-diol forming) (EC 1.1.1.77), encoded by G_AXA74938__46__1 [AXA74938.1]. Rhea 15936, 15935; KEGG R02258; MetaNetX MNXR95714.
- NAD+ + L-Lactaldehyde + H2O -> 2 H+ + L-Lactate + NADH in the cytoplasm. Lactaldehyde dehydrogenase (EC 1.2.1.22), encoded by G_AXA79019__46__1 [AXA79019.1] or G_AXA75333__46__1 [AXA75333.1] or G_AXA75333__46__1 [AXA75333.1] or G_AXA75333__46__1 [AXA75333.1] or G_AXA76386__46__1 [AXA76386.1] or G_AXA76748__46__1 [AXA76748.1] or G_AXA77153__46__1 [AXA77153.1] or G_AXA74939__46__1 [AXA74939.1]. Rhea 14279, 14277; KEGG R01446; MetaNetX MNXR101018.
- 2-dehydro-3-deoxy-L-rhamnonate <-> L-Lactaldehyde + Pyruvate in the cytoplasm. 2-keto-3-deoxy-L-rhamnonate aldolase, encoded by G_AXA78617__46__1 [AXA78617.1].
- H+ + L-Lactaldehyde + NADPH -> NADP+ + (S)-Propane-1,2-diol in the cytoplasm. Lacaldehyde reductase (S-propane-1,2-diol forming), encoded by G_AXA79353__46__1 [AXA79353.1] or G_AXA77722__46__1 [AXA77722.1].
- Methylisocitrate <-> Succinate + Pyruvate in the cytoplasm. Methylisocitrate lyase (EC 4.1.3.30), encoded by G_AXA76272__46__1 [AXA76272.1] or G_AXA76272__46__1 [AXA76272.1]. Rhea 16812, 16811; KEGG R00409; MetaNetX MNXR101415.
- 2-dehydro-3-deoxy-D-arabinonate <-> Pyruvate + Glycolaldehyde in the cytoplasm. 2-dehydro-3-deoxy-D-arabinonate Aldolase, encoded by G_AXA79109__46__1 [AXA79109.1].
- 2-Dehydro-3-deoxy-D-galactonate 6-phosphate <-> Glyceraldehyde 3-phosphate + Pyruvate in the cytoplasm. 2-dehydro-3-deoxy-6-phosphogalactonate aldolase (EC 4.1.2.21, 4.1.2.55), encoded by G_AXA77142__46__1 [AXA77142.1]. Rhea 24464, 24466; KEGG R01064; MetaNetX MNXR97220.
- Glyceraldehyde 3-phosphate + H2O -> D-Glyceraldehyde + Phosphate in the cytoplasm. Glyceraldehyde-3-phosphate phosphatase, encoded by G_AXA78155__46__1 [AXA78155.1].
- D-Glyceraldehyde + H+ + NADH <-> NAD+ + Glycerol in the cytoplasm. Alcohol dehydrogenase (glycerol) (EC 1.1.1.72, 1.1.1.21), encoded by G_AXA79353__46__1 [AXA79353.1]. Rhea 30029, 30027; KEGG R01036; MetaNetX MNXR95709.
- ATP + Glycerol -> H+ + Glycerol 3-phosphate + ADP in the cytoplasm. Glycerol kinase (EC 2.7.1.30), encoded by G_AXA75512__46__1 [AXA75512.1] or G_AXA78520__46__1 [AXA78520.1]. Rhea 21644, 21645; KEGG R00847; MetaNetX MNXR100348.
- Glycerol 3-phosphate + H2O -> Phosphate + Glycerol in the cytoplasm. Glycerol-3-phosphatase (EC 3.1.3.2, 3.1.3.21), encoded by G_AXA78992__46__1 [AXA78992.1]. KEGG R00841; MetaNetX MNXR99894.
- NAD+ + Glycerol -> H+ + Dihydroxyacetone + NADH in the cytoplasm. Glycerol dehydrogenase (EC 1.1.1.6), encoded by G_AXA78883__46__1 [AXA78883.1]. Rhea 13770, 13772; KEGG R01034; MetaNetX MNXR100326.
- Propanoyl-CoA + Succinate -> Propionate (n-C3:0) + Succinyl-CoA in the cytoplasm. Propanoyl-CoA: succinate CoA-transferase (EC 2.8.3.1), encoded by G_AXA79262__46__1 [AXA79262.1]. MetaNetX MNXR103103.
- ATP + Propionate (n-C3:0) + CoA -> ADP + Phosphate + Propanoyl-CoA in the cytoplasm. Acetate-CoA ligase (ADP-forming) (EC 6.2.1.13), encoded by G_AXA76236__46__1 [AXA76236.1] or G_AXA76233__46__1 [AXA76233.1]. MetaNetX MNXR95221.
- Phosphate + Propanoyl-CoA -> Propanoyl phosphate + CoA in the cytoplasm. Phosphate acetyltransferase (EC 2.3.1.8, 2.3.1.222), encoded by G_AXA78060__46__1 [AXA78060.1] or G_AXA79423__46__1 [AXA79423.1]. Rhea 28046, 28049; KEGG R00921; MetaNetX MNXR102416.
- Propanoyl phosphate + ADP <-> ATP + Propionate (n-C3:0) in the cytoplasm. Propionate kinase (EC 2.7.2.15), encoded by G_AXA79424__46__1 [AXA79424.1]. MetaNetX MNXR95897.
- Propanoyl-CoA + NADP+ <-> H+ + NADPH + Propenoyl-CoA in the cytoplasm. Propanoyl-CoA:NADP+ 2-oxidoreductase (EC 1.3.1.-, 1.3.1.84), encoded by G_AXA79353__46__1 [AXA79353.1]. Rhea 26456, 26455; KEGG R00919; MetaNetX MNXR102415.
- Propanoyl-CoA + H2O + Oxaloacetate -> H+ + 2-Methylcitrate + CoA in the cytoplasm. 2-methylcitrate synthase (EC 2.3.3.5), encoded by G_AXA76271__46__1 [AXA76271.1]. Rhea 23781, 23780; KEGG R00931; MetaNetX MNXR101417.
- 2-Methylcitrate -> Cis-2-Methylaconitate + H2O in the cytoplasm. 2-methylcitrate dehydratase (EC 4.2.1.79), encoded by G_AXA76270__46__1 [AXA76270.1]. Rhea 17725, 17728; KEGG R04424; MetaNetX MNXR101413.
- Cis-2-Methylaconitate + H2O <-> Methylisocitrate in the cytoplasm. 2-methylisocitrate dehydratase (EC 4.2.1.99), encoded by G_AXA76270__46__1 [AXA76270.1] or G_AXA77198__46__1 [AXA77198.1] or G_AXA77198__46__1 [AXA77198.1]. Rhea 17943, 17944; KEGG R04425; MetaNetX MNXR101580.
- D-Mannonate -> 2-Dehydro-3-deoxy-D-gluconate + H2O in the cytoplasm. D-mannonate hydrolyase (EC 4.2.1.8), encoded by G_AXA75480__46__1 [AXA75480.1]. Rhea 20098, 20097; KEGG R05606; MetaNetX MNXR138624.
- 2-Dehydro-3-deoxy-D-gluconate + ATP -> H+ + ADP + 2-Dehydro-3-deoxy-D-gluconate 6-phosphate in the cytoplasm. 2-dehydro-3-deoxygluconokinase (EC 2.7.1.45, 2.7.1.178), encoded by G_AXA75889__46__1 [AXA75889.1]. Rhea 14799, 14797; KEGG R01541; MetaNetX MNXR138209.
- D-Mannose 1-phosphate <-> D-Mannose 6-phosphate in the cytoplasm. Phosphomannomutase (EC 5.4.2.8), encoded by G_AXA78942__46__1 [AXA78942.1] or G_AXA79815__46__1 [AXA79815.1]. Rhea 11141, 11143; KEGG R01818; MetaNetX MNXR101729.
- D-Mannose 6-phosphate <-> D-Fructose 6-phosphate in the cytoplasm. Mannose-6-phosphate isomerase (EC 5.3.1.8), encoded by G_AXA76791__46__1 [AXA76791.1] or G_AXA78946__46__1 [AXA78946.1]. KEGG R01819; MetaNetX MNXR101382.
- NAD+ + D-Sorbitol 6-phosphate <-> H+ + D-Fructose 6-phosphate + NADH in the cytoplasm. Sorbitol-6-phosphate dehydrogenase (EC 1.1.1.140), encoded by G_AXA78886__46__1 [AXA78886.1]. Rhea 19840, 19839; KEGG R05607; MetaNetX MNXR104285.
- Allulose 6-phosphate <-> D-Fructose 6-phosphate in the cytoplasm. Allulose 6-phosphate epimerase (EC 5.1.3.-), encoded by G_AXA75339__46__1 [AXA75339.1]. KEGG R09031; MetaNetX MNXR95774.
- H2O + D-Fructose 6-phosphate -> D-Fructose + Phosphate in the cytoplasm. D-fructose 6-phosphate phosphatase, encoded by G_AXA78155__46__1 [AXA78155.1]. MetaNetX MNXR99077.
- D-Glucose <-> D-Fructose in the cytoplasm. Xylose isomerase (EC 5.3.1.5), no gene assigned. Rhea 28546, 28547; KEGG R00307; MetaNetX MNXR105254.
- D-Fructose + ATP -> H+ + ADP + D-Fructose 6-phosphate in the cytoplasm. Hexokinase (D-fructose:ATP) (EC 2.7.1.1, 2.7.1.4), no gene assigned. KEGG R00867; MetaNetX MNXR100614.
- H2O + D-Mannose 6-phosphate -> Phosphate + D-Mannose in the cytoplasm. Mannose 6-phosphate phosphatase, encoded by G_AXA78155__46__1 [AXA78155.1]. Rhea 28556, 28557; MetaNetX MNXR101671.
- UDPglucose <-> UDPgalactose in the cytoplasm. UDPglucose 4-epimerase (EC 5.1.3.2), encoded by G_AXA78940__46__1 [AXA78940.1] or G_AXA79805__46__1 [AXA79805.1] or G_AXA77154__46__1 [AXA77154.1]. Rhea 22170, 22168; KEGG R00291; MetaNetX MNXR143428.
- 2-Phosphoglycolate + H2O -> Glycolate + Phosphate in the cytoplasm. Phosphoglycolate phosphatase (EC 3.1.3.18), encoded by G_AXA75338__46__1 [AXA75338.1]. Rhea 14369, 14371; KEGG R01334; MetaNetX MNXR102543.
- Glycolate + 2-Demethylmenaquinone 8 -> Glyoxylate + 2-Demethylmenaquinol 8 in the cytoplasm. Glycolate oxidase, encoded by G_AXA76508__46__1 [AXA76508.1] and G_AXA76506__46__1 [AXA76506.1] and G_AXA76507__46__1 [AXA76507.1]. MetaNetX MNXR100341.
- Glycolate + Ubiquinone-8 -> Glyoxylate + Ubiquinol-8 in the cytoplasm. Glycolate oxidase, encoded by G_AXA76508__46__1 [AXA76508.1] and G_AXA76506__46__1 [AXA76506.1] and G_AXA76507__46__1 [AXA76507.1]. MetaNetX MNXR100339.
- Adenosine + H2O -> D-Ribose + Adenine in the cytoplasm. Adenosine hydrolase (EC 3.2.2.8, 3.2.2.7, 3.2.2.1), encoded by G_AXA77060__46__1 [AXA77060.1]. Rhea 18672, 18671; KEGG R01245; MetaNetX MNXR95459.
- D-Glucose 1-phosphate <-> D-Glucose 6-phosphate in the cytoplasm. Phosphoglucomutase (EC 5.4.2.2, 5.4.2.8, 5.4.2.5), encoded by G_AXA78942__46__1 [AXA78942.1] or G_AXA79815__46__1 [AXA79815.1]. KEGG R08639; MetaNetX MNXR102548.
- D-Fructose 1-phosphate + ATP -> H+ + ADP + D-Fructose 1,6-bisphosphate in the cytoplasm. Fructose-1-phosphate kinase (EC 2.7.1.56), no gene assigned. Rhea 14216, 14213; MetaNetX MNXR99652.
- H2O + Alpha,alpha'-Trehalose 6-phosphate -> Phosphate + Trehalose in the cytoplasm. Trehalose-phosphatase (EC 3.1.3.12), encoded by G_AXA79424__46__1 [AXA79424.1]. Rhea 23420, 23423; KEGG R02778, R06228; MetaNetX MNXR104926.
- H+ + 2,5-diketo-D-gluconate + NADPH -> 2-Dehydro-L-gulonate + NADP+ in the cytoplasm. 2,5-diketo-D-gluconate reductase, encoded by G_AXA79660__46__1 [AXA79660.1] or G_AXA76804__46__1 [AXA76804.1]. MetaNetX MNXR97489.
- H+ + 2-Dehydro-L-gulonate + NADPH -> D-Gluconate + NADP+ in the cytoplasm. 2-Dehydro-L-gulonate reductase to gluconate (NADPH), encoded by G_AXA78313__46__1 [AXA78313.1]. MetaNetX MNXR94786.
- ATP + D-Gluconate -> H+ + ADP + 6-Phospho-D-gluconate in the cytoplasm. Gluconokinase (EC 2.7.1.12), no gene assigned. Rhea 19434, 19436; KEGG R01737; MetaNetX MNXR100390.
- 6-Phospho-D-gluconate + H2O -> Phosphate + D-Gluconate in the cytoplasm. Phosphogluconate phosphatase, encoded by G_AXA79596__46__1 [AXA79596.1].
- NAD+ + D-Gluconate <-> H+ + 5-Dehydro-D-gluconate + NADH in the cytoplasm. 5-keto-D-gluconate 5-reductase, encoded by G_AXA75043__46__1 [AXA75043.1] or G_AXA76039__46__1 [AXA76039.1].
- H+ + 5-Dehydro-D-gluconate + NADPH -> D-Gluconate + NADP+ in the cytoplasm. 5-dehydro-D-gluconate reductase (EC 1.1.1.69), encoded by G_AXA75043__46__1 [AXA75043.1]. Rhea 23937, 23939; KEGG R01740; MetaNetX MNXR95065.
- H+ + 5-Dehydro-D-gluconate + NADPH -> L-Idonate + NADP+ in the cytoplasm. L-indonate 5-dehydrogenase (NADP) (EC 1.1.1.264), encoded by G_AXA75477__46__1 [AXA75477.1]. Rhea 21176, 21179; KEGG R05684; MetaNetX MNXR100802.
- H+ + 5-Dehydro-D-gluconate + NADH <-> L-Idonate + NAD+ in the cytoplasm. L-idonate 5-dehydrogenase (EC 1.1.1.264, 1.1.1.366), encoded by G_AXA75477__46__1 [AXA75477.1]. Rhea 21175, 21173; KEGG R05683; MetaNetX MNXR100801.
- H+ + 2-Dehydro-L-gulonate + NADH -> NAD+ + D-Gluconate in the cytoplasm. 2-Dehydro-L-gulonate reductase to gluconate (NADH), encoded by G_AXA78313__46__1 [AXA78313.1]. MetaNetX MNXR94785.
- H+ + 2-Dehydro-L-gulonate + NADPH -> L-Idonate + NADP+ in the cytoplasm. 2-dehydro-L-gulonate reductase (NADPH), encoded by G_AXA78313__46__1 [AXA78313.1]. MetaNetX MNXR94788.
- H+ + 2-Dehydro-L-gulonate + NADH -> L-Idonate + NAD+ in the cytoplasm. 2-dehydro-L-gulonate reductase (NADH), encoded by G_AXA78313__46__1 [AXA78313.1]. MetaNetX MNXR94787.
- L-Arabinose <-> L-Ribulose in the cytoplasm. L-arabinose isomerase (EC 5.3.1.4, 5.3.1.5), no gene assigned. MetaNetX MNXR95922.
- ATP + L-Ribulose -> H+ + ADP + L-Ribulose 5-phosphate in the cytoplasm. L-ribulokinase (L-ribulose) (EC 2.7.1.16), no gene assigned. Rhea 22075, 22072; KEGG R02439; MetaNetX MNXR103433.
- L-Ribulose 5-phosphate <-> D-Xylulose 5-phosphate in the cytoplasm. L-ribulose-phosphate 4-epimerase (EC 5.1.3.4), encoded by G_AXA77282__46__1 [AXA77282.1]. Rhea 22370, 22371; KEGG R05850; MetaNetX MNXR103434.
- L-ascorbate-6-phosphate + H2O -> 3-keto-L-gulonate-6-phosphate + H+ in the cytoplasm. L-ascorbate 6-phosphate lactonase (EC 3.1.1.-), no gene assigned. Rhea 28803, 28804; KEGG R07677; MetaNetX MNXR138067.
- 3-keto-L-gulonate-6-phosphate + H+ -> L-Xylulose 5-phosphate + CO2 in the cytoplasm. 3-keto-L-gulonate 6-phosphate decarboxylase (EC 4.1.1.85), no gene assigned. Rhea 14353, 14356; KEGG R07125; MetaNetX MNXR100935.
- L-Xylulose 5-phosphate -> L-Ribulose 5-phosphate in the cytoplasm. L-xylulose 5-phosphate 3-epimerase (EC 5.-.-.-, 5.1.3.22), no gene assigned. Rhea 18498, 18500; KEGG R03244; MetaNetX MNXR105224.
- H2O + 2-Hydroxy-6-oxonona-2,4-diene-1,9-dioate -> H+ + Succinate + 2-Oxopent-4-enoate in the cytoplasm. 2-hydroxy-6-ketonona-2,4-dienedioic acid hydrolase (EC 3.7.1.14), encoded by G_AXA77039__46__1 [AXA77039.1]. MetaNetX MNXR138518.
- H2O + 2-Oxopent-4-enoate -> 4-Hydroxy-2-oxopentanoate in the cytoplasm. 2-oxopent-4-enoate hydratase (EC 4.2.1.80), encoded by G_AXA77842__46__1 [AXA77842.1] or G_AXA78616__46__1 [AXA78616.1]. Rhea 22582, 22581; MetaNetX MNXR126136.
- 2(alpha-D-Mannosyl-6-phosphate)-D-glycerate + H2O -> (R)-Glycerate + D-Mannose 6-phosphate in the cytoplasm. 2-O-alpha-mannosyl-6-phosphate-D-glycerate hydrolase (EC 3.2.1.170), encoded by G_AXA79764__46__1 [AXA79764.1]. KEGG R09645; MetaNetX MNXR101397.
- H+ + 2-Hydroxy-3-oxopropanoate + NADH <-> NAD+ + (R)-Glycerate in the cytoplasm. Tartronate semialdehyde reductase (EC 1.1.1.60), encoded by G_AXA75722__46__1 [AXA75722.1]. Rhea 18846, 18845; KEGG R01745; MetaNetX MNXR100682.
- N-Acetyl-D-mannosamine 6-phosphate <-> N-Acetyl-D-glucosamine 6-phosphate in the cytoplasm. N-acetylmannosamine 6-phosphate epimerase (EC 5.1.3.9), encoded by G_AXA75401__46__1 [AXA75401.1]. Rhea 25259, 25257; KEGG R02087; MetaNetX MNXR95804.
- N-Acetyl-D-glucosamine 6-phosphate + H2O -> Acetate + D-Glucosamine 6-phosphate in the cytoplasm. N-acetylglucosamine-6-phosphate deacetylase (EC 3.5.1.25), no gene assigned. Rhea 22936, 22938; KEGG R02059; MetaNetX MNXR95528.
- H2O + D-Glucosamine 6-phosphate -> Ammonium + D-Fructose 6-phosphate in the cytoplasm. Glucosamine-6-phosphate deaminase (EC 3.5.99.6), no gene assigned. KEGG R00765; MetaNetX MNXR99905.
- 2-Oxoglutarate + O2 + Taurine -> H+ + Sulfite + Aminoacetaldehyde + Succinate + CO2 in the cytoplasm. Taurine dioxygenase (EC 1.14.11.17), encoded by G_AXA74974__46__1 [AXA74974.1]. Rhea 15909, 15910; KEGG R05320; MetaNetX MNXR104730.
- H2O + Maltotriose -> Maltose + D-Glucose in the cytoplasm. Maltodextrin glucosidase (maltotriose) (EC 3.2.1.20), encoded by G_AXA75774__46__1 [AXA75774.1]. MetaNetX MNXR101619.
- Acetyl-CoA + D-Glucose <-> 6-Acetyl-D-glucose + CoA in the cytoplasm. D-glucose O-acetyltransferase (EC 2.3.1.79), encoded by G_AXA77560__46__1 [AXA77560.1]. MetaNetX MNXR143129.
- Acetyl-CoA + Maltose <-> Acetyl-maltose + CoA in the cytoplasm. Maltose O-acetyltransferase (EC 2.3.1.79), encoded by G_AXA77560__46__1 [AXA77560.1]. KEGG R01556, R06251; MetaNetX MNXR101351.
- Maltose + Maltohexaose -> D-Glucose + Maltoheptaose in the cytoplasm. Amylomaltase (maltohexaose) (EC 2.4.1.25), encoded by G_AXA78847__46__1 [AXA78847.1]. MetaNetX MNXR95803.
- H2O + Maltoheptaose -> D-Glucose + Maltohexaose in the cytoplasm. Maltodextrin glucosidase (maltoheptaose) (EC 3.2.1.20), encoded by G_AXA75774__46__1 [AXA75774.1]. MetaNetX MNXR101623.
- Maltohexaose + H2O -> D-Glucose + Maltopentaose in the cytoplasm. Maltodextrin glucosidase (maltohexaose) (EC 3.2.1.20), encoded by G_AXA75774__46__1 [AXA75774.1]. MetaNetX MNXR101622.
- Maltopentaose + H2O -> D-Glucose + Maltotetraose in the cytoplasm. Maltodextrin glucosidase (maltopentaose) (EC 3.2.1.20, 3.2.1.74), encoded by G_AXA75774__46__1 [AXA75774.1]. MetaNetX MNXR101621.
- Maltose + Maltotetraose -> D-Glucose + Maltopentaose in the cytoplasm. Amylomaltase (maltotetraose) (EC 2.4.1.25), encoded by G_AXA78847__46__1 [AXA78847.1]. MetaNetX MNXR95801.
- Maltose + Maltopentaose -> D-Glucose + Maltohexaose in the cytoplasm. Amylomaltase (maltopentaose) (EC 2.4.1.25), encoded by G_AXA78847__46__1 [AXA78847.1]. MetaNetX MNXR95802.
- Maltose + Maltotriose -> D-Glucose + Maltotetraose in the cytoplasm. Amylomaltase (maltotriose) (EC 2.4.1.25), encoded by G_AXA78847__46__1 [AXA78847.1]. MetaNetX MNXR95800.
- N-Acetylneuraminate -> N-Acetyl-D-mannosamine + Pyruvate in the cytoplasm. N-Acetylneuraminate lyase (EC 4.1.3.3), encoded by G_AXA79109__46__1 [AXA79109.1]. Rhea 23297, 23298; KEGG R01811; MetaNetX MNXR95296.
- NAD+ + D-Malate -> Pyruvate + NADH + CO2 in the cytoplasm. Malate decarboxylating oxidoreductase (decarboxylating) (EC 1.1.1.83), encoded by G_AXA76628__46__1 [AXA76628.1]. Rhea 18366, 18365; KEGG R00215; MetaNetX MNXR101339.
- Alpha-D-Ribose 1-phosphate + ATP -> H+ + D-Ribose 1,5-bisphosphate + ADP in the cytoplasm. Ribose 1-phosphokinase, no gene assigned. Rhea 29776, 29775; MetaNetX MNXR103408.
- ATP + 3-Dehydro-L-gulonate -> 3-keto-L-gulonate-6-phosphate + H+ + ADP in the cytoplasm. 3-keto-L-gulonate kinase (EC 2.7.1.53), encoded by G_AXA75512__46__1 [AXA75512.1]. Rhea 28222, 28223; KEGG R07127; MetaNetX MNXR94909.
- D-Allose + ATP -> H+ + ADP + D-Allose 6-phosphate in the cytoplasm. Allose kinase (EC 2.7.1.55), encoded by G_AXA75790__46__1 [AXA75790.1]. KEGG R03576; MetaNetX MNXR95765.
- D-Allose 6-phosphate <-> Allulose 6-phosphate in the cytoplasm. Allose 6-phosphate isomerase (EC 5.3.1.6), encoded by G_AXA76597__46__1 [AXA76597.1]. Rhea 28430, 28433; KEGG R09030; MetaNetX MNXR95766.
- H+ + (S)-Methylmalonyl-CoA -> Propanoyl-CoA + CO2 in the cytoplasm. Methylmalonyl-CoA decarboxylase (EC 4.1.1.9, 4.1.1.41), encoded by G_AXA80466__46__1 [AXA80466.1]. Rhea 21398, 21397; KEGG R00923; MetaNetX MNXR101656.
- H2O + Glycerol 2-phosphate -> Glycerol + Phosphate in the periplasm. Glycerol 2-phosphate phosphatase (periplasmic) (EC 3.1.3.19), encoded by G_AXA76429__46__1 [AXA76429.1]. Rhea 13106, 13108; KEGG R01043; MetaNetX MNXR99852.
- NADP+ + H2O + Propanal -> 2 H+ + Propionate (n-C3:0) + NADPH in the cytoplasm. Aldehyde dehydrogenase (propanal, NADP), encoded by G_AXA79744__46__1 [AXA79744.1] or G_AXA75333__46__1 [AXA75333.1] or G_AXA75333__46__1 [AXA75333.1] or G_AXA75333__46__1 [AXA75333.1] or G_AXA76386__46__1 [AXA76386.1] or G_AXA76748__46__1 [AXA76748.1] or G_AXA77330__46__1 [AXA77330.1] or G_AXA77153__46__1 [AXA77153.1] or G_AXA74939__46__1 [AXA74939.1]. MetaNetX MNXR95754.
- 2-Oxobutanoate + CoA -> Propanoyl-CoA + Formate in the cytoplasm. 2-Oxobutanoate formate lyase (EC 2.3.1.54), no gene assigned. Rhea 28055, 28056; KEGG R06987; MetaNetX MNXR102135.
- Oxalate + Formyl-CoA(4-) <-> Oxalyl-CoA + Formate in the cytoplasm. Formyl-CoA Transferase (EC 2.8.3.16), encoded by G_AXA75404__46__1 [AXA75404.1]. Rhea 16546, 16545; KEGG R07290; MetaNetX MNXR99616.
- H+ + Oxalyl-CoA -> Formyl-CoA(4-) + CO2 in the cytoplasm. Oxalyl-CoA decarboxylase (EC 4.1.1.8), encoded by G_AXA75760__46__1 [AXA75760.1]. Rhea 19335, 19336; KEGG R01908; MetaNetX MNXR102239.
- 6-Phospho-beta-D-glucosyl-(1,4)-D-glucose + H2O -> D-Glucose + D-Glucose 6-phosphate in the cytoplasm. 6-phospho-beta-glucosidase, no gene assigned. MetaNetX MNXR96242.
- NAD+ + L-Galactonate -> H+ + D-Tagaturonate + NADH in the cytoplasm. L-galactonate oxidoreductase (EC 1.1.1.), encoded by G_AXA79353__46__1 [AXA79353.1] or G_AXA75477__46__1 [AXA75477.1] or G_AXA77722__46__1 [AXA77722.1]. Rhea 30184, 30186; MetaNetX MNXR99956.
- ATP + L-Xylulose -> H+ + L-Xylulose 5-phosphate + ADP in the cytoplasm. L-xylulokinase (EC 2.7.1.53), encoded by G_AXA75512__46__1 [AXA75512.1]. Rhea 18871, 18872; KEGG R01901; MetaNetX MNXR138925.
- Cyclic diguanosine monophosphate + H2O -> H+ + 5-Phosphoguanylyl(3->5)guanosine in the cytoplasm. 3,5-cyclic-nucleotide phosphodiesterase, encoded by G_AXA79863__46__1 [AXA79863.1] or G_AXA77263__46__1 [AXA77263.1] or G_AXA79608__46__1 [AXA79608.1] or G_AXA75546__46__1 [AXA75546.1]. MetaNetX MNXR96524.
- D-Xylonate <-> H2O + 2-dehydro-3-deoxy-D-arabinonate in the cytoplasm. D-xylonate dehydratase, encoded by G_AXA75730__46__1 [AXA75730.1].
- 1-O-methyl-Beta-D-glucuronate + H2O -> D-Glucuronate + Methanol in the cytoplasm. 1-O-Methyl-Beta-D-glucuronidase, no gene assigned.
- D-Glucuronate <-> D-Fructuronate in the cytoplasm. Glucuronate isomerase (D-glucuronate) (EC 5.3.1.12), no gene assigned. Rhea 13051, 13050; KEGG R01482; MetaNetX MNXR100468.
- NAD+ + D-Mannonate <-> H+ + D-Fructuronate + NADH in the cytoplasm. Mannonate oxidoreductase (EC 1.1.1.57), encoded by G_AXA75481__46__1 [AXA75481.1] or G_AXA79754__46__1 [AXA79754.1]. Rhea 15729, 15732; KEGG R02454; MetaNetX MNXR101389.
- O2 + Myo-Inositol <-> H+ + D-Glucuronate + H2O in the cytoplasm. Myo-Inositol:oxygen oxidoreductase (EC 1.13.99.1), no gene assigned. Rhea 23697, 23696; KEGG R01184; MetaNetX MNXR100839.
- Glycerol 2-phosphate + H2O -> Phosphate + Glycerol in the cytoplasm. Glycerol-2-phosphate phosphatase (EC 3.1.3.19), encoded by G_AXA79147__46__1 [AXA79147.1]. Rhea 13106, 13108; KEGG R01043; MetaNetX MNXR99852.
- NAD+ + Cholate c -> H+ + 3?,12?-dihydroxy-7-oxo-5?-cholan-24-oate + NADH in the cytoplasm. 7-?-hydroxysteroid dehydrogenase, encoded by G_AXA77061__46__1 [AXA77061.1].
- Diacetylchitobiose-6-phosphate + H2O -> Acetate + N-monoacetylchitobiose 6'-phosphate in the cytoplasm. Chito-oligosaccharide mono-deacetylase, encoded by G_AXA76286__46__1 [AXA76286.1] or G_AXA80531__46__1 [AXA80531.1].
- H+ + Curcumin + NADPH -> NADP+ + Dihydrocurcumin in the cytoplasm. NADPH-dependent curcumin reductase, encoded by G_AXA77547__46__1 [AXA77547.1].
- H+ + NADPH + Dihydrocurcumin -> NADP+ + Tetrahydrocurcumin in the cytoplasm. NADPH-dependent dihydrocurcumin reductase, encoded by G_AXA77547__46__1 [AXA77547.1].
- FAD + Isovaleryl-CoA -> FADH2 + 3-Methylbut-2-enoyl-CoA in the cytoplasm. 3-Methylbutanoyl-CoA:(acceptor) 2,3-oxidoreductase (EC 1.3.8.4, 1.3.8.7, 1.3.99.10), encoded by G_AXA75102__46__1 [AXA75102.1].
- H2O + 2-hydroxy-6-ketononatrienedioate -> H+ + Fumarate + 2-Oxopent-4-enoate in the cytoplasm. 2-hydroxy-6-ketononotrienedioate hydrolase (EC 3.7.1.14), no gene assigned. MetaNetX MNXR138519.
- 2 Reduced glutathione + 2-hydroxyethyldisulfide -> 2 Mercaptoethanol + Oxidized glutathione in the cytoplasm. 2-hydroxyethyldisulfide reductase, encoded by G_AXA77519__46__1 [AXA77519.1].
- H2O + 3-Phosphohydroxypyruvate -> Phosphate + Hydroxypyruvate in the cytoplasm. 3-phosphohydroxypyruvate phosphatase, encoded by G_AXA76377__46__1 [AXA76377.1].
- H+ + Hydroxypyruvate + NADPH -> NADP+ + (R)-Glycerate in the cytoplasm. Hydroxypyruvate reductase (NADPH) (EC 1.1.1.79, 1.1.1.81), encoded by G_AXA75011__46__1 [AXA75011.1] or G_AXA75344__46__1 [AXA75344.1] or G_AXA75437__46__1 [AXA75437.1] or G_AXA75453__46__1 [AXA75453.1] or G_AXA75719__46__1 [AXA75719.1] or G_AXA80273__46__1 [AXA80273.1] or G_AXA77760__46__1 [AXA77760.1] or G_AXA78313__46__1 [AXA78313.1] or G_AXA78606__46__1 [AXA78606.1]. Rhea 18660, 18659; KEGG R01392; MetaNetX MNXR100336.
- H+ + Hydroxypyruvate + NADH -> NAD+ + (R)-Glycerate in the cytoplasm. Hydroxypyruvate reductase (NADH) (EC 1.1.1.26, 1.1.1.29, 1.1.1.81), encoded by G_AXA75011__46__1 [AXA75011.1] or G_AXA75344__46__1 [AXA75344.1] or G_AXA75437__46__1 [AXA75437.1] or G_AXA75453__46__1 [AXA75453.1] or G_AXA75719__46__1 [AXA75719.1] or G_AXA80273__46__1 [AXA80273.1] or G_AXA77760__46__1 [AXA77760.1] or G_AXA78313__46__1 [AXA78313.1] or G_AXA78606__46__1 [AXA78606.1]. Rhea 17906, 17907; KEGG R01388; MetaNetX MNXR100325.
- Hydroxypyruvate <-> 2-Hydroxy-3-oxopropanoate in the cytoplasm. Hydroxypyruvate isomerase (EC 5.3.1.22), encoded by G_AXA76996__46__1 [AXA76996.1] or G_AXA76996__46__1 [AXA76996.1]. Rhea 11955, 11954; KEGG R01394; MetaNetX MNXR100692.
- 2-hydroxycyclohepta-1,4,6-triene-1-carboxyl-CoA + H2O -> 2-hydroxycyclohepta-1,4,6-triene-1-carboxylate + CoA in the cytoplasm. 2-hydroxycyclohepta-1,4,6-triene-1-carboxyl-CoA thioesterase, encoded by G_AXA76264__46__1 [AXA76264.1].
- H+ + 3-Hydroxypropanal + NADPH <-> 1,3-Propanediol + NADP+ in the cytoplasm. 1,3-propanediol dehydrogenase, encoded by G_AXA79009__46__1 [AXA79009.1] or G_AXA79005__46__1 [AXA79005.1].
- D-Galactonate -> H2O + 2-Dehydro-3-deoxy-D-galactonate in the cytoplasm. Galactonate dehydratase (EC 4.2.1.140, 4.2.1.6), encoded by G_AXA77141__46__1 [AXA77141.1]. Rhea 18651, 18652; KEGG R03033; MetaNetX MNXR99957.
- ATP + 2-Dehydro-3-deoxy-D-galactonate -> H+ + ADP + 2-Dehydro-3-deoxy-D-galactonate 6-phosphate in the cytoplasm. 2-dehydro-3-deoxygalactonokinase (EC 2.7.1.58, 2.7.1.178), encoded by G_AXA77143__46__1 [AXA77143.1]. Rhea 16527, 16525; KEGG R03387; MetaNetX MNXR97213.
- H2O + UDPglucose -> 2 H+ + D-Glucose 1-phosphate + UMP in the periplasm. UDPglucose pyrophosphohydrolase (EC 3.6.1.8, 3.6.1.45, 3.6.1.9), encoded by G_AXA80301__46__1 [AXA80301.1]. Rhea 29558, 29557; KEGG R00287; MetaNetX MNXR143430.
- H+ + 2,5-diketo-D-gluconate + NADH -> NAD+ + 5-Dehydro-D-gluconate in the cytoplasm. 2,5-diketo-D-gluconate reductase (NADH), encoded by G_AXA78313__46__1 [AXA78313.1]. Rhea 30103, 30105; MetaNetX MNXR97490.
- D-Galactarate -> 5-Dehydro-4-deoxy-D-glucarate + H2O in the cytoplasm. Galactarate dehydratase (EC 4.2.1.42), encoded by G_AXA77901__46__1 [AXA77901.1]. Rhea 16008, 16006; KEGG R05608; MetaNetX MNXR99955.
- 5-Dehydro-4-deoxy-D-glucarate -> 2-Hydroxy-3-oxopropanoate + Pyruvate in the cytoplasm. 5-dehydro-4-deoxyglucarate aldolase (EC 4.1.2.20), encoded by G_AXA78599__46__1 [AXA78599.1]. Rhea 27727, 27726; KEGG R02754; MetaNetX MNXR100219.
- H+ + 2,5-diketo-D-gluconate + NADPH -> NADP+ + 5-Dehydro-D-gluconate in the cytoplasm. 2,5-diketo-D-gluconate reductase (NADPH) (EC 1.1.1.215), encoded by G_AXA78313__46__1 [AXA78313.1]. Rhea 27637, 27635; KEGG R08879; MetaNetX MNXR97491.
- NAD+ + Galactitol 1-phosphate <-> H+ + D-Tagatose 6-phosphate + NADH in the cytoplasm. Galactitol-1-phosphate dehydrogenase (EC 1.1.1.251), encoded by G_AXA75477__46__1 [AXA75477.1]. KEGG R05571; MetaNetX MNXR100275.
- D-Altronate -> 2-Dehydro-3-deoxy-D-gluconate + H2O in the cytoplasm. Altronate hydrolase (EC 4.2.1.7), encoded by G_AXA77901__46__1 [AXA77901.1]. Rhea 15959, 15960; KEGG R01540; MetaNetX MNXR138045.
- 2 Deoxy D glucose 6 phosphate + H2O -> Phosphate + 2 Deoxy D glucose in the cytoplasm. 2 deoxyglucose 6 phosphatase (EC 3.1.3.68), encoded by G_AXA78155__46__1 [AXA78155.1]. Rhea 22239, 22237; KEGG R02587; MetaNetX MNXR94794.
- D-Erythrose 4-phosphate + H2O -> Phosphate + D-erythrose in the cytoplasm. Erythrose-4-phosphate phosphatase, encoded by G_AXA78155__46__1 [AXA78155.1].
- D-Ribulose 5-phosphate + H2O -> D-Ribulose + Phosphate in the cytoplasm. Ribulose-5-Phosphate Phosphatase, encoded by G_AXA78155__46__1 [AXA78155.1].
- D-Fructose 1-phosphate + H2O -> D-Fructose + Phosphate in the cytoplasm. D-fructose 1-phosphate phosphatase, encoded by G_AXA78155__46__1 [AXA78155.1].
- Sulpholactaldehyde + H+ + NADH -> NAD+ + 2,3-Dihydroxypropane-1-sulfonate in the cytoplasm. 3-sulfolactaldehyde reductase, encoded by G_AXA77500__46__1 [AXA77500.1].
- 3,4-dihydroxyphenylacetyl-CoA + H2O -> H+ + 3-4-Dihydroxyphenylacetate + CoA in the cytoplasm. Hydroxyphenylacetyl-CoA thioesterase, encoded by G_AXA76388__46__1 [AXA76388.1].
- NAD+ + Phenylacetaldehyde + H2O <-> 2 H+ + Phenylacetic acid + NADH in the cytoplasm. Aldehyde dehydrogenase (phenylacetaldehyde, NAD) (EC 1.2.1.5, 1.2.1.39), encoded by G_AXA76637__46__1 [AXA76637.1]. Rhea 21392, 21395; KEGG R02536; MetaNetX MNXR95743.
- Phenylacetic acid + ATP + CoA -> Phenylacetyl-CoA + Diphosphate + AMP in the cytoplasm. Phenylacetate-CoA ligase (EC 6.2.1.30), encoded by G_AXA76389__46__1 [AXA76389.1]. Rhea 20959, 20958; KEGG R02539; MetaNetX MNXR102315.
- H+ + Phenylacetyl-CoA + O2 + NADPH -> NADP+ + H2O + Ring 1,2-epoxyphenylacetyl-CoA in the cytoplasm. Ring 1,2-phenylacetyl-CoA epoxidase (NADPH), encoded by G_AXA76382__46__1 [AXA76382.1]. MetaNetX MNXR102314.
- Ring 1,2-epoxyphenylacetyl-CoA <-> 2-oxepin-2(3H)-ylideneacetyl-CoA in the cytoplasm. Ring 1,2-epoxyphenylacetyl-CoA isomerase (oxepin-CoA forming), encoded by G_AXA76387__46__1 [AXA76387.1]. MetaNetX MNXR103993.
- NADP+ + 2 H2O + 2-oxepin-2(3H)-ylideneacetyl-CoA -> 2 H+ + 3-oxo-5,6-dehydrosuberyl-CoA + NADPH in the cytoplasm. Oxepin-CoA hydrolase/ 3-oxo-5,6-dehydrosuberyl-CoA semialdehyde dehydrogenase (NADP+), encoded by G_AXA78936__46__1 [AXA78936.1]. Rhea 34875, 34876; MetaNetX MNXR102240.
- 3-oxo-5,6-dehydrosuberyl-CoA + CoA -> Acetyl-CoA + 2,3-dehydroadipyl-CoA in the cytoplasm. 3-oxo-5,6-dehydrosuberyl-CoA thiolase (EC 2.3.1.223), encoded by G_AXA76387__46__1 [AXA76387.1] and G_AXA78582__46__1 [AXA78582.1]. Rhea 34441, 34440; MetaNetX MNXR102241.
- H2O + 2,3-dehydroadipyl-CoA <-> (3S)-3-Hydroxyadipyl-CoA in the cytoplasm. 2,3-dehydroadipyl-CoA hydratase (EC 4.2.1.17), encoded by G_AXA75399__46__1 [AXA75399.1] or G_AXA75400__46__1 [AXA75400.1] or G_AXA75549__46__1 [AXA75549.1] or G_AXA75820__46__1 [AXA75820.1] or G_AXA75834__46__1 [AXA75834.1] or G_AXA77270__46__1 [AXA77270.1] or G_AXA77776__46__1 [AXA77776.1] or G_AXA78218__46__1 [AXA78218.1] or G_AXA78477__46__1 [AXA78477.1] or G_AXA78962__46__1 [AXA78962.1] or G_AXA78979__46__1 [AXA78979.1] or G_AXA79351__46__1 [AXA79351.1]. Rhea 34864, 34866; MetaNetX MNXR97357.
- NAD+ + (3S)-3-Hydroxyadipyl-CoA <-> H+ + 3-Oxoadipyl-CoA + NADH in the cytoplasm. 3-hydroxyadipyl-CoA dehydrogenase (NAD+) (EC 1.1.1.35, 1.1.1.157), encoded by G_AXA78885__46__1 [AXA78885.1] or G_AXA77047__46__1 [AXA77047.1] or G_AXA75405__46__1 [AXA75405.1] or G_AXA77260__46__1 [AXA77260.1] or G_AXA78964__46__1 [AXA78964.1] or G_AXA79255__46__1 [AXA79255.1]. Rhea 34851, 34852; KEGG R06941; MetaNetX MNXR100555.
- Acetyl-CoA + Acetoacetate -> Acetate + Acetoacetyl-CoA in the cytoplasm. Acetyl-CoA:acetoacetyl-CoA transferase (EC 2.8.3.9, 2.8.3.8), encoded by G_AXA76245__46__1 [AXA76245.1] and G_AXA76246__46__1 [AXA76246.1]. Rhea 27809, 27807; KEGG R01359; MetaNetX MNXR95193.
- Acetyl-CoA + Butyrate (n-C4:0) -> Acetate + Butanoyl-CoA in the cytoplasm. Acetyl-CoA:butyrate-CoA transferase (EC 2.8.3.8), encoded by G_AXA76245__46__1 [AXA76245.1] and G_AXA76246__46__1 [AXA76246.1]. MetaNetX MNXR96217.
- Acetyl-CoA + Hexanoate (n-C6:0) -> Acetate + Hexanoyl-CoA (n-C6:0CoA) in the cytoplasm. Acetyl-CoA:hexanoate-CoA transferase (EC 2.8.3.8), encoded by G_AXA76245__46__1 [AXA76245.1] and G_AXA76246__46__1 [AXA76246.1]. MetaNetX MNXR100751.
- Phenylacetyl-CoA + H2O -> H+ + Phenylacetic acid + CoA in the cytoplasm. Phenylacetyl-CoA thioesterase, encoded by G_AXA76388__46__1 [AXA76388.1].
- Phenylhydantoin + H2O -> Phenylureidoacetic acid in the cytoplasm. Phenylhydantoinase, encoded by G_AXA79892__46__1 [AXA79892.1].
- NAD+ + 3-Hydroxypropanal + H2O -> 2 H+ + NADH + 3-Hydroxypropanoate in the cytoplasm. 3-Hydroxypropanal Dehydrogenase, encoded by G_AXA76748__46__1 [AXA76748.1].
- Methylphosphonic acid + ATP -> ?-D-ribose-1-methylphosphonate-5-triphosphate + Adenine in the cytoplasm. ?-D-ribose 1-methylphosphonate 5-triphosphate synthase, encoded by G_AXA79394__46__1 [AXA79394.1].
- ?-D-ribose-1-methylphosphonate-5-triphosphate + H2O -> H+ + ?-D-ribose-1-methylphosphonate 5-phosphate + Diphosphate in the cytoplasm. RPnTP hydrolase, encoded by G_AXA79390__46__1 [AXA79390.1].
- ?-D-ribose-1-methylphosphonate 5-phosphate -> 5-phospho-?-D-ribose 1,2-cyclic phosphate + Methane in the cytoplasm. Carbon-phosphorous lyase, encoded by G_AXA79393__46__1 [AXA79393.1].
- H+ + O2 + 3-hydroxycinnamic acid + NADH -> 2,3-dihydroxicinnamic acid + NAD+ + H2O in the cytoplasm. 3-hydroxycinnamate hydroxylase (EC 1.14.13.127), encoded by G_AXA75802__46__1 [AXA75802.1]. Rhea 27849, 27847; KEGG R06787; MetaNetX MNXR94893.
- H+ + O2 + 3-(3-hydroxy-phenyl)propionate + NADH -> 3-(2,3-Dihydroxyphenyl)propanoate + NAD+ + H2O in the cytoplasm. 3-(3-hydroxy-phenyl)propionate hydroxylase (EC 1.14.13.127), encoded by G_AXA75802__46__1 [AXA75802.1]. Rhea 24786, 24787; KEGG R06786; MetaNetX MNXR94903.
- L-rhamnonate <-> 2-dehydro-3-deoxy-L-rhamnonate + H2O in the cytoplasm. L-rhamnonate dehydratase, encoded by G_AXA79016__46__1 [AXA79016.1].
- H2O + UDP-D-glucuronate -> 2 H+ + D-Glucuronate 1-phosphate + UMP in the periplasm. UDP-D-glucuronate pyrophosphohydrolase (periplasm), encoded by G_AXA75262__46__1 [AXA75262.1]. Rhea 29562, 29559; MetaNetX MNXR105055.
- H2O + UDP-N-acetyl-D-galactosamine -> 2 H+ + N-Acetyl-D-galactosamine 1-phosphate + UMP in the periplasm. UDP-N-acetyl-D-galactosamine pyrophosphohydrolase (periplasm) (EC 3.6.1.45), encoded by G_AXA75262__46__1 [AXA75262.1]. MetaNetX MNXR105017.
- H2O + UDP-N-acetyl-D-glucosamine -> 2 H+ + N-Acetyl-D-glucosamine 1-phosphate + UMP in the periplasm. UDP-N-acetyl-D-glucosamine pyrophosphohydrolase (periplasm) (EC 3.6.1.45), encoded by G_AXA75262__46__1 [AXA75262.1]. MetaNetX MNXR105020.
- H2O + UDPgalactose -> Alpha-D-Galactose 1-phosphate + 2 H+ + UMP in the periplasm. UDPgalactose pyrophosphohydrolase (EC 3.6.1.45), encoded by G_AXA75262__46__1 [AXA75262.1]. MetaNetX MNXR105060.
- D-tartrate -> H2O + Oxaloacetate in the cytoplasm. D(-)-tartrate dehydratase (EC 4.2.1.81), encoded by G_AXA75821__46__1 [AXA75821.1]. Rhea 18289, 18291; KEGG R00340; MetaNetX MNXR97802.
- H+ + O2 + Phenylpropanoate + NADH -> NAD+ + Cis-3-(3-carboxyethyl)-3,5-cyclohexadiene-1,2-diol in the cytoplasm. Phenylpropanoate Dioxygenase (EC 1.14.12.19), encoded by G_AXA75881__46__1 [AXA75881.1] and G_AXA75557__46__1 [AXA75557.1] and G_AXA77840__46__1 [AXA77840.1]. Rhea 20359, 20357; MetaNetX MNXR103134.
- NAD+ + Cis-3-(3-carboxyethyl)-3,5-cyclohexadiene-1,2-diol -> H+ + 3-(2,3-Dihydroxyphenyl)propanoate + NADH in the cytoplasm. 2,3-dihydroxyphenylpropionate dehydrogenase (EC 1.3.1.87), encoded by G_AXA77061__46__1 [AXA77061.1]. Rhea 25065, 25062; MetaNetX MNXR97434.
- H+ + O2 + Trans-Cinnamate + NADH -> NAD+ + Cis-3-(3-carboxyethenyl)-3,5-cyclohexadiene-1,2-diol in the cytoplasm. Cinnamate dioxygenase (EC 1.14.12.19), encoded by G_AXA75881__46__1 [AXA75881.1] and G_AXA75557__46__1 [AXA75557.1] and G_AXA77840__46__1 [AXA77840.1]. Rhea 25060, 25058; KEGG R06783; MetaNetX MNXR96722.
- NAD+ + Cis-3-(3-carboxyethenyl)-3,5-cyclohexadiene-1,2-diol -> H+ + 2,3-dihydroxicinnamic acid + NADH in the cytoplasm. 2,3-dihydroxycinnamate dehydrogenase (EC 1.3.1.87), encoded by G_AXA77061__46__1 [AXA77061.1]. Rhea 25068, 25067; KEGG R06785; MetaNetX MNXR97378.
- Gamma-glutamyl-gamma aminobutyric acid + H2O -> L-Glutamate + 4-Aminobutanoate in the cytoplasm. Gamma-glutamyl-gamma-aminobutyric acid hydrolase (EC 3.5.1.94), no gene assigned. Rhea 19740, 19739; KEGG R07419; MetaNetX MNXR100114.
- ATP + L-Glutamate + Putrescine -> H+ + ADP + Phosphate + Gamma-glutamyl-putrescine in the cytoplasm. Gamma glutamyl putrescine synthase (EC 6.3.1.11), encoded by G_AXA74940__46__1 [AXA74940.1]. MetaNetX MNXR100132.
- O2 + Gamma-glutamyl-putrescine + H2O -> Ammonium + Hydrogen peroxide + Gamma-glutamyl-gamma-butyraldehyde in the cytoplasm. Gamma glutamyl putrescine oxidase, encoded by G_AXA80457__46__1 [AXA80457.1]. MetaNetX MNXR100131.
- NADP+ + H2O + Gamma-glutamyl-gamma-butyraldehyde <-> Gamma-glutamyl-gamma aminobutyric acid + 2 H+ + NADPH in the cytoplasm. Gamma-glutamyl-gamma aminobutyric acid dehydrogenase (EC 1.2.1.-), encoded by G_AXA79019__46__1 [AXA79019.1] or G_AXA75333__46__1 [AXA75333.1] or G_AXA75333__46__1 [AXA75333.1] or G_AXA75333__46__1 [AXA75333.1] or G_AXA76386__46__1 [AXA76386.1] or G_AXA76748__46__1 [AXA76748.1] or G_AXA77153__46__1 [AXA77153.1] or G_AXA74939__46__1 [AXA74939.1]. Rhea 28410, 28412; KEGG R07418; MetaNetX MNXR100113.